A KEGG organism pathway
Organism: Halomonas sp. SH5A2 (Prokaryotes > Bacteria > other Gammaproteobacteria > Halomonas)
The steps and any description are KEGG's general ones. This genome's genes are matched to them by orthology.

[Reactions]
2-Carboxy-2,5-dihydro-5-oxofuran-2-acetate => 2-Oxo-2,3-dihydrofuran-5-acetate. 2-Carboxy-2,5-dihydro-5-oxofuran-2-acetate <=> 2-Oxo-2,3-dihydrofuran-5-acetate + CO2 (R03470, EC 4.1.1.44). Catalysed by 4-carboxymuconolactone decarboxylase: HXW73_16430.
Phenol => 4-Hydroxybenzoate. 4-Hydroxybenzoate <=> Phenol + CO2 (R01238, EC 4.1.1.61). Catalysed by flavin prenyltransferase: HXW73_10225.
epsilon-Caprolactone => 6-Hydroxyhexanoic acid. epsilon-Caprolactone + H2O <=> 6-Hydroxyhexanoic acid (R03751, EC 3.1.1.17). Catalysed by gluconolactonase: HXW73_04735.
1-Hydroxymethylnaphthalene => 1-Naphthaldehyde. 1-Hydroxymethylnaphthalene + NAD+ <=> 1-Naphthaldehyde + NADH + H+ (R06917, EC 1.1.1.1). Catalysed by S-(hydroxymethyl)glutathione dehydrogenase / alcohol dehydrogenase: HXW73_13325.
(2-Naphthyl)methanol => 2-Naphthaldehyde. (2-Naphthyl)methanol + NAD+ <=> 2-Naphthaldehyde + NADH + H+ (R06927, EC 1.1.1.1). Catalysed by S-(hydroxymethyl)glutathione dehydrogenase / alcohol dehydrogenase: HXW73_13325.

Name of this pathway: Degradation of aromatic compounds - Halomonas sp. SH5A2
KEGG pathway hash01220
Class: Pathway map
